# Cardiolipin Biosynthesis CL(13:0/14:0/23:0/25:0) (SMP0225662)

Organism: Homo sapiens
Category: Metabolite Pathway / Metabolic

## Description
Cardiolipin (CL) is an important component of the inner mitochondrial membrane where it constitutes about 20% of the total lipid composition. It is essential for the optimal function of numerous enzymes that are involved in mitochondrial energy metabolism (Wikipedia). Cardiolipin biosynthesis occurs mainly in the mitochondria, but there also exists an alternative synthesis route for CDP-diacylglycerol that takes place in the endoplasmic reticulum. This second route may supplement this pathway. All membrane-localized enzymes are coloured dark green in the image. First, dihydroxyacetone phosphate (or glycerone phosphate) from glycolysis is used by the cytosolic enzyme glycerol-3-phosphate dehydrogenase [NAD(+)] to synthesize sn-glycerol 3-phosphate. Second, the mitochondrial outer membrane enzyme glycerol-3-phosphate acyltransferase esterifies an acyl-group to the sn-1 position of sn-glycerol 3-phosphate to form 1-acyl-sn-glycerol 3-phosphate (lysophosphatidic acid or LPA). Third, the enzyme 1-acyl-sn-glycerol-3-phosphate acyltransferase converts LPA into phosphatidic acid (PA or 1,2-diacyl-sn-glycerol 3-phosphate) by esterifying an acyl-group to the sn-2 position of the glycerol backbone. PA is then transferred to the inner mitochondrial membrane to continue cardiolipin synthesis. Fourth, magnesium-dependent phosphatidate cytidylyltransferase catalyzes the conversion of PA into CDP-diacylglycerol. Fifth, CDP-diacylglycerol--glycerol-3-phosphate 3-phosphatidyltransferase synthesizes phosphatidylglycerophosphate (PGP). Sixth, phosphatidylglycerophosphatase and protein-tyrosine phosphatase dephosphorylates PGP to form phosphatidylglycerol (PG). Last, cardiolipin synthase catalyzes the synthesis of cardiolipin by transferring a phosphatidyl group from a second CDP-diacylglycerol to PG. It requires a divalent metal cation cofactor.

## References
PMID 16678169, PMID 21173190, PMID 22409430, PMID 18238778, PMID 16460752, PMID 24549054, PMID 7772607, PMID 14702039, PMID 17974005